16bestgem Ectocarpus sp7: chitin degradation I (archaea)
Organism: Ectocarpus
3 reactions and 6 genes.

1. (1->4)-2-acetamido-2-deoxy-beta-D-glucan glycanohydrolase (3.2.1.14-RXN)
   chitin + H2O => 2 a chitodextrin  (cytosol)
   Genes: (Ec_21_003260_1) or (Ec_07_007020_1) or (Ec_05_006850_1) or (Ec_06_005280_1)

2. N-acetylglucosamine deacetylase (N-ACETYLGLUCOSAMINE-DEACETYLASE-RXN)
   H2O + N-Acetyl-D-glucosamine <=> D-glucosamine + acetate  (cytosol)
   Genes: Ec_02_005090_1

3. ADP-dependent N-acetyl-D-glucosamine kinase (RXN-12545)
   D-glucosamine + ADP => D-glucosamine 6-phosphate + AMP + H+  (cytosol)
   Genes: Ec_05_003450_1

Genes: Ec_21_003260_1, Ec_07_007020_1, Ec_05_006850_1, Ec_06_005280_1, Ec_02_005090_1, Ec_05_003450_1